One subsystem of blankName (saracardoso/Metabolic_Models), a genome-scale metabolic model of Homo sapiens: 56 reactions and 3 genes.

1. MAR02591, EC 2.3.1.21
   CoA + O-acetylcarnitine -> acetyl-CoA + L-carnitine  (cytosol)
   Genes: CPT1A or CPT1C or CPT1B
   Evidence: PMID 14598172, 2351134, 6361812, 8132483 Closed in the default model.

2. MAR00159, EC 2.3.1.21
   butyryl-CoA + L-carnitine <-> CoA + O-butanoylcarnitine  (cytosol)
   Genes: CPT1A or CPT1C or CPT1B
   Evidence: PMID 12133002, 4475632, 5810070

3. MAR02599, EC 2.3.1.21
   CoA + malonyl-carnitin <-> L-carnitine + malonyl-CoA  (cytosol)
   Genes: CPT1A or CPT1C or CPT1B
   Evidence: PMID 1735445, 1988962, 2355017, 6361812, 7892212

4. MAR02605, EC 2.3.1.21
   CoA + tridecanoylcarnitine <-> L-carnitine + tridecanoyl-CoA  (cytosol)
   Genes: CPT1A or CPT1C or CPT1B

5. MAR02611, EC 2.3.1.21
   (9E)-tetradecenoyl-CoA + L-carnitine -> CoA + tetradecenoylcarnitine(5)  (cytosol)
   Genes: CPT1A or CPT1C or CPT1B Closed in the default model.

6. MAR02614, EC 2.3.1.21
   (7Z)-tetradecenoyl-CoA + L-carnitine <-> CoA + tetradecenoylcarnitine(7)  (cytosol)
   Genes: CPT1A or CPT1C or CPT1B

7. MAR02620, EC 2.3.1.21
   5-tetradecenoyl-CoA + L-carnitine <-> CoA + tetradecenoylcarnitine(9)  (cytosol)
   Genes: CPT1A or CPT1C or CPT1B

8. MAR02623, EC 2.3.1.21
   CoA + pentadecanoylcarnitine <-> L-carnitine + pentadecanoyl-CoA  (cytosol)
   Genes: CPT1A or CPT1C or CPT1B

9. MAR02633, EC 2.3.1.21
   7-hexadecenoyl-CoA + L-carnitine <-> CoA + hexadecenoylcarnitine(9)  (cytosol)
   Genes: CPT1A or CPT1C or CPT1B

10. MAR02642, EC 2.3.1.21
   CoA + heptadecanoylcarnitine <-> heptadecanoyl-CoA + L-carnitine  (cytosol)
   Genes: CPT1A or CPT1C or CPT1B

11. MAR02648, EC 2.3.1.21
   (10Z)-heptadecenoyl-CoA + L-carnitine <-> CoA + heptadecenoylcarnitine(7)  (cytosol)
   Genes: CPT1A or CPT1C or CPT1B

12. MAR02651, EC 2.3.1.21
   9-heptadecenoyl-CoA + L-carnitine <-> CoA + heptadecenoylcarnitine(8)  (cytosol)
   Genes: CPT1A or CPT1C or CPT1B

13. MAR02654, EC 2.3.1.21
   CoA + stearoylcarnitine <-> L-carnitine + stearoyl-CoA  (cytosol)
   Genes: CPT1A or CPT1C or CPT1B

14. MAR02657, EC 2.3.1.21
   (13Z)-octadecenoyl-CoA + L-carnitine -> CoA + octadecenoylcarnitine(5)  (cytosol)
   Genes: CPT1A or CPT1C or CPT1B Closed in the default model.

15. MAR02660, EC 2.3.1.21
   CoA + octadecenoylcarnitine(7) <-> cis-vaccenoyl-CoA + L-carnitine  (cytosol)
   Genes: CPT1A or CPT1C or CPT1B

16. MAR02663, EC 2.3.1.21
   CoA + L-oleoylcarnitine <-> L-carnitine + oleoyl-CoA  (cytosol)
   Genes: CPT1A or CPT1C or CPT1B
   Evidence: PMID 1735445, 1988962, 2355017, 6361812, 7892212

17. MAR02666, EC 2.3.1.21
   (9E)-octadecenoyl-CoA + L-carnitine -> (9E)-octadecenoylcarnitine + CoA  (cytosol)
   Genes: CPT1A or CPT1C or CPT1B Closed in the default model.

18. MAR02669, EC 2.3.1.21
   (7Z)-octadecenoyl-CoA + L-carnitine <-> CoA + octadecenoylcarnitine(11)  (cytosol)
   Genes: CPT1A or CPT1C or CPT1B

19. MAR02672, EC 2.3.1.21
   (6Z,9Z)-octadecadienoyl-CoA + L-carnitine -> (6Z,9Z)-octadecadienoylcarnitine + CoA  (cytosol)
   Genes: CPT1A or CPT1C or CPT1B Closed in the default model.

20. MAR02675, EC 2.3.1.21
   CoA + nonadecanoylcarnitine <-> L-carnitine + nonadecanoyl-CoA  (cytosol)
   Genes: CPT1A or CPT1C or CPT1B

21. MAR02678, EC 2.3.1.21
   CoA + eicosanoylcarnitine <-> eicosanoyl-CoA + L-carnitine  (cytosol)
   Genes: CPT1A or CPT1C or CPT1B

22. MAR02681, EC 2.3.1.21
   (13Z)-eicosenoyl-CoA + L-carnitine <-> CoA + eicosenoylcarnitine(7)  (cytosol)
   Genes: CPT1A or CPT1C or CPT1B

23. MAR02684, EC 2.3.1.21
   (11Z)-eicosenoyl-CoA + L-carnitine <-> CoA + eicosenoylcarnitine(9)  (cytosol)
   Genes: CPT1A or CPT1C or CPT1B

24. MAR02687, EC 2.3.1.21
   9-eicosenoyl-CoA + L-carnitine <-> CoA + eicosenoylcarnitine(11)  (cytosol)
   Genes: CPT1A or CPT1C or CPT1B

25. MAR02690, EC 2.3.1.21
   (8Z,11Z)-eicosadienoyl-CoA + L-carnitine <-> (8Z,11Z)-eicosadienoylcarnitine + CoA  (cytosol)
   Genes: CPT1A or CPT1C or CPT1B

26. MAR02693, EC 2.3.1.21
   (5Z,8Z,11Z)-eicosatrienoyl-CoA + L-carnitine <-> (5Z,8Z,11Z)-eicosatrienoylcarnitine + CoA  (cytosol)
   Genes: CPT1A or CPT1C or CPT1B

27. MAR02699, EC 2.3.1.21
   CoA + heneicosanoylcarnitine <-> heneicosanoyl-CoA + L-carnitine  (cytosol)
   Genes: CPT1A or CPT1C or CPT1B

28. MAR02702, EC 2.3.1.21
   CoA + docosanoylcarnitine <-> docosanoyl-CoA + L-carnitine  (cytosol)
   Genes: CPT1A or CPT1C or CPT1B

29. MAR02705, EC 2.3.1.21
   (13Z)-docosenoyl-CoA + L-carnitine <-> CoA + docosenoylcarnitine  (cytosol)
   Genes: CPT1A or CPT1C or CPT1B

30. MAR02708, EC 2.3.1.21
   (11Z)-docosenoyl-CoA + L-carnitine <-> CoA + docosenoylcarnitine(11)  (cytosol)
   Genes: CPT1A or CPT1C or CPT1B

31. MAR02711, EC 2.3.1.21
   CoA + octadecatrienoylcarnitine <-> L-carnitine + linolenoyl-CoA  (cytosol)
   Genes: CPT1A or CPT1C or CPT1B

32. MAR02714, EC 2.3.1.21
   (6Z,9Z,12Z,15Z)-octadecatetraenoyl-CoA + L-carnitine <-> (6Z,9Z,12Z,15Z)-octadecatetraenoylcarnitine + CoA  (cytosol)
   Genes: CPT1A or CPT1C or CPT1B

33. MAR02717, EC 2.3.1.21
   (8Z,11Z,14Z,17Z)-eicosatetraenoyl-CoA + L-carnitine <-> (8Z,11Z,14Z,17Z)-eicosatetraenoylcarnitine + CoA  (cytosol)
   Genes: CPT1A or CPT1C or CPT1B

34. MAR02720, EC 2.3.1.21
   (5Z,8Z,11Z,14Z,17Z)-eicosapentaenoyl-CoA + L-carnitine <-> (5Z,8Z,11Z,14Z,17Z)-eicosapentaenoylcarnitine + CoA  (cytosol)
   Genes: CPT1A or CPT1C or CPT1B

35. MAR02726, EC 2.3.1.21
   (7Z,10Z,13Z,16Z,19Z)-docosapentaenoyl-CoA + L-carnitine <-> (7Z,10Z,13Z,16Z,19Z)-docosapentaenoylcarnitine + CoA  (cytosol)
   Genes: CPT1A or CPT1C or CPT1B

36. MAR02730, EC 2.3.1.21
   (4Z,7Z,10Z,13Z,16Z,19Z)-docosahexaenoyl-CoA + L-carnitine <-> CoA + docosahexaenoylcarnitine  (cytosol)
   Genes: CPT1A or CPT1C or CPT1B

37. MAR02733, EC 2.3.1.21
   (11Z,14Z,17Z)-eicosatrienoyl-CoA + L-carnitine <-> (11Z,14Z,17Z)-eicosatrienoylcarnitine + CoA  (cytosol)
   Genes: CPT1A or CPT1C or CPT1B

38. MAR02736, EC 2.3.1.21
   13,16,19-docosatrienoyl-CoA + L-carnitine <-> 13,16,19-docosatrienoylcarnitine + CoA  (cytosol)
   Genes: CPT1A or CPT1C or CPT1B

39. MAR02739, EC 2.3.1.21
   10,13,16,19-docosatetraenoyl-CoA + L-carnitine <-> 10,13,16,19-docosatetraenoylcarnitine + CoA  (cytosol)
   Genes: CPT1A or CPT1C or CPT1B

40. MAR02746, EC 2.3.1.21
   CoA + gamma-linolenoylcarnitine <-> gamma-linolenoyl-CoA + L-carnitine  (cytosol)
   Genes: CPT1A or CPT1C or CPT1B

41. MAR02752, EC 2.3.1.21
   CoA + eicosatrienoylcarnitine <-> dihomo-gamma-linolenoyl-CoA + L-carnitine  (cytosol)
   Genes: CPT1A or CPT1C or CPT1B

42. MAR02755, EC 2.3.1.21
   arachidonyl-carnitine + CoA <-> arachidonyl-CoA + L-carnitine  (cytosol)
   Genes: CPT1A or CPT1C or CPT1B
   Evidence: PMID 1735445, 1988962, 2355017, 6361812, 7892212

43. MAR02759, EC 2.3.1.21
   (7Z,10Z,13Z,16Z)-docosatetraenoyl-CoA + L-carnitine <-> CoA + ocosatetraenoylcarnitine  (cytosol)
   Genes: CPT1A or CPT1C or CPT1B

44. MAR02762, EC 2.3.1.21
   (4Z,7Z,10Z,13Z,16Z)-docosapentaenoyl-CoA + L-carnitine <-> (4Z,7Z,10Z,13Z,16Z)-docosapentaenoylcarnitine + CoA  (cytosol)
   Genes: CPT1A or CPT1C or CPT1B

45. MAR02768, EC 2.3.1.21
   (11Z,14Z)-eicosadienoyl-CoA + L-carnitine <-> CoA + eicosadienoylcarnitine  (cytosol)
   Genes: CPT1A or CPT1C or CPT1B

46. MAR02771, EC 2.3.1.21
   (13Z,16Z)-docosadienoyl-CoA + L-carnitine <-> (13Z,16Z)-docosadienoylcarnitine + CoA + H+  (cytosol)
   Genes: CPT1A or CPT1C or CPT1B

47. MAR02774, EC 2.3.1.21
   10,13,16-docosatrienoyl-CoA + L-carnitine <-> 10,13,16-docosatrienoylcarnitine + CoA  (cytosol)
   Genes: CPT1A or CPT1C or CPT1B

48. MAR02877, EC 2.3.1.21
   12,15,18,21-tetracosatetraenoyl-CoA + L-carnitine <-> 12,15,18,21-tetracosatetraenoylcarnitine + CoA  (cytosol)
   Genes: CPT1A or CPT1C or CPT1B

49. MAR03032, EC 2.3.1.21
   CoA + L-octanoylcarnitine <-> L-carnitine + octanoyl-CoA  (cytosol)
   Genes: CPT1A or CPT1C or CPT1B
   Evidence: PMID 1735445, 1988962, 2355017, 6361812, 7892212

50. MAR03521
   4(R),8-dimethyl-nonanoyl-CoA + L-carnitine <-> 4,8-dimethylnonanoylcarnitine + CoA  (cytosol)

51. MAR02594, EC 2.3.1.21
   CoA + O-propanoylcarnitine -> L-carnitine + propanoyl-CoA  (cytosol)
   Genes: CPT1A or CPT1C or CPT1B
   Evidence: PMID 12133002, 4475632, 5810070 Closed in the default model.

52. MAR02602, EC 2.3.1.21
   CoA + dodecanoylcarnitine -> lauroyl-CoA + L-carnitine  (cytosol)
   Genes: CPT1A or CPT1C or CPT1B Closed in the default model.

53. MAR02608, EC 2.3.1.21
   CoA + tetradecanoylcarnitine -> L-carnitine + myristoyl-CoA  (cytosol)
   Genes: CPT1A or CPT1C or CPT1B Closed in the default model.

54. MAR02626, EC 2.3.1.21
   CoA + L-palmitoylcarnitine -> L-carnitine + palmitoyl-CoA  (cytosol)
   Genes: CPT1A or CPT1C or CPT1B
   Evidence: PMID 1735445, 1988962, 2355017, 6361812, 7892212, 14517221, 9691089, 11790793, 14711372, 11356169, 9344464 Closed in the default model.

55. MAR02636, EC 2.3.1.21
   CoA + palmitoleoyl-carnitine -> L-carnitine + palmitoleoyl-CoA  (cytosol)
   Genes: CPT1A or CPT1C or CPT1B
   Evidence: PMID 1735445, 1988962, 2355017, 6361812, 7892212 Closed in the default model.

56. MAR02742, EC 2.3.1.21
   CoA + linoleic-carnitine -> L-carnitine + linoleoyl-CoA  (cytosol)
   Genes: CPT1A or CPT1C or CPT1B
   Evidence: PMID 1735445, 1988962, 2355017, 6361812, 7892212 Closed in the default model.

Subsystem: Carnitine shuttle (cytosolic)